Glycine, serine, alanine, and threonine metabolism in Bacteroides vulgatus ERR2221272
Subsystem of AGORA2 Bacteroides vulgatus ERR2221272, a genome-scale metabolic model of Bacteroides vulgatus ERR2221272, version 2.01. It holds 20 reactions and 21 genes.

1. aspartate kinase, irreversible (ASPKi)
   L-aspartate + ATP => 4-Phospho-L-aspartate + ADP  (cytosol)
   Genes: ERR2221272.contigs.RAST.CDS.902 or ERR2221272.contigs.RAST.CDS.2192 or ERR2221272.contigs.RAST.CDS.2404

2. aspartate-semialdehyde dehydrogenase (ASAD), EC 1.2.1.11
   L-Aspartate 4-semialdehyde + NADP+ + phosphate <=> 4-Phospho-L-aspartate + H+ + NADPH  (cytosol)
   Genes: ERR2221272.contigs.RAST.CDS.1314
   MetaNetX MNXR832

3. Choline sulfate sulfohydrolase (CHOLSH), EC 3.1.6.6
   Choline sulfate + H2O => Choline + H+ + sulfate  (cytosol)
   Genes: ERR2221272.contigs.RAST.CDS.1533
   MetaNetX MNXR1156

4. glycerate dehydrogenase (GLYD), EC 1.1.1.29
   H+ + 3-hydroxypyruvate + NADH <=> D-glycerate + NAD+  (cytosol)
   Genes: ERR2221272.contigs.RAST.CDS.2985 or ERR2221272.contigs.RAST.CDS.668
   MetaNetX MNXR2769

5. Glycerate dehydrogenase (NADP) (GLYDy), EC 1.1.1.79, 1.1.1.81
   H+ + 3-hydroxypyruvate + NADPH <=> D-glycerate + NADP+  (cytosol)
   Genes: ERR2221272.contigs.RAST.CDS.2985 or ERR2221272.contigs.RAST.CDS.668
   MetaNetX MNXR3016

6. homoserine dehydrogenase (NADH) (HSDx), EC 1.1.1.3
   L-homoserine + NAD+ <=> L-Aspartate 4-semialdehyde + H+ + NADH  (cytosol)
   Genes: ERR2221272.contigs.RAST.CDS.2404
   MetaNetX MNXR3044

7. homoserine dehydrogenase (NADPH) (HSDy), EC 1.1.1.3
   L-homoserine + NADP+ <=> L-Aspartate 4-semialdehyde + H+ + NADPH  (cytosol)
   Genes: ERR2221272.contigs.RAST.CDS.2404
   MetaNetX MNXR3045

8. homoserine kinase (HSK), EC 2.7.1.39
   ATP + L-homoserine => ADP + H+ + O-phosphonato-L-homoserine(2-)  (cytosol)
   Rhea 13988; KEGG R01771; MetaNetX MNXR100737

9. Threonine Synthase (THRS), EC 4.2.3.1
   H2O + O-phosphonato-L-homoserine(2-) => phosphate + L-threonine  (cytosol)
   Genes: ERR2221272.contigs.RAST.CDS.2406
   KEGG R01466; MetaNetX MNXR104846

10. Threonine aldolase (THRAi)
   L-threonine => Acetaldehyde + Glycine  (cytosol)
   Genes: ERR2221272.contigs.RAST.CDS.4213

11. glycine-cleavage complex (GCCa), EC 1.4.4.2
   Glycine + H+ + Lipoylprotein => S-Aminomethyldihydrolipoylprotein + CO2  (cytosol)
   Genes: ERR2221272.contigs.RAST.CDS.104
   MetaNetX MNXR55549

12. glycine cleavage complex (GCCb), EC 2.1.2.10
   S-Aminomethyldihydrolipoylprotein + 5,6,7,8-Tetrahydrofolate => Dihydrolipolprotein + 5,10-Methylenetetrahydrofolate + Ammonium  (cytosol)
   Genes: ERR2221272.contigs.RAST.CDS.3262 and ERR2221272.contigs.RAST.CDS.1579
   MetaNetX MNXR82977

13. glycine-cleavage complex (GCCc), EC 1.8.1.4
   Dihydrolipolprotein + NAD+ => H+ + Lipoylprotein + NADH  (cytosol)
   Genes: ERR2221272.contigs.RAST.CDS.4091 or (ERR2221272.contigs.RAST.CDS.104 and ERR2221272.contigs.RAST.CDS.3262) or (unknown gene and ERR2221272.contigs.RAST.CDS.3262 and unknown gene)
   MetaNetX MNXR2572

14. Glycine Hydroxymethyltransferase, Reversible (GHMT2r), EC 2.1.2.1
   L-serine + 5,6,7,8-Tetrahydrofolate <=> Glycine + H2O + 5,10-Methylenetetrahydrofolate  (cytosol)
   Genes: ERR2221272.contigs.RAST.CDS.716
   Rhea 15484; KEGG R00945; MetaNetX MNXR100142

15. glycine C-acetyltransferase (GLYAT), EC 2.3.1.29
   Acetyl-CoA + Glycine <=> L-2-amino-3-oxobutanoic acid + CoA  (cytosol)
   Genes: ERR2221272.contigs.RAST.CDS.3690
   MetaNetX MNXR69171

16. L-threonine dehydrogenase (THRD), EC 1.1.1.103
   NAD+ + L-threonine => L-2-amino-3-oxobutanoic acid + H+ + NADH  (cytosol)
   Genes: ERR2221272.contigs.RAST.CDS.3689
   MetaNetX MNXR69968

17. L-Threonine Deaminase (THRD_L), EC 4.3.1.19
   L-threonine => 2-Oxobutanoate + Ammonium  (cytosol)
   Genes: ERR2221272.contigs.RAST.CDS.2926
   KEGG R00996; MetaNetX MNXR104714

18. 3-Phospho-D-glycerateNAD+ 2-oxidoreductase (PGCDr), EC 1.1.1.95
   3-Phospho-D-glycerate + NAD+ <=> 3-phosphonatooxypyruvate(3-) + H+ + NADH  (cytosol)
   Genes: ERR2221272.contigs.RAST.CDS.2173 or ERR2221272.contigs.RAST.CDS.2943
   MetaNetX MNXR4184

19. Phosphoserine Transaminase (PSERT), EC 2.6.1.52
   3-phosphonatooxypyruvate(3-) + L-glutamate => 2-Oxoglutarate + O-Phospho-L-serine  (cytosol)
   Genes: ERR2221272.contigs.RAST.CDS.2172
   Rhea 14332; KEGG R04173; MetaNetX MNXR103225

20. Phosphoserine Phosphatase (L-Serine) (PSP_L), EC 3.1.3.3
   H2O + O-Phospho-L-serine => phosphate + L-serine  (cytosol)
   Genes: ERR2221272.contigs.RAST.CDS.1901
   Rhea 21211; KEGG R00582; MetaNetX MNXR103260